Reactions with no subsystem in Saccharomyces cerevisiae S288C (part 133 of 154)
Subsystem of pcYeast (hongzhonglu/Unified_Yeast_GEMs_Database), a genome-scale metabolic model of Saccharomyces cerevisiae S288C. It holds 16594 reactions and 677 genes.

14710. biosynthesis of YGR262C Peptide (YGR262C_translation)
   1083 H2O + 559 ATP + 524 GTP + 5 Ala-tRNA(GCA) + 3 Ala-tRNA(GCC) + 4 Ala-tRNA(GCG) + 2 Ala-tRNA(GCU) + 6 Arg-tRNA(AGA) + 6 Arg-tRNA(CGU) + 4 Asn-tRNA(AAC) + 4 Asn-tRNA(AAU) + 4 Asp-tRNA(GAC) + 12 Asp-tRNA(GAU) + 8 Gln-tRNA(CAA) + Gln-tRNA(CAG) + 9 Glu-tRNA(GAA) + 6 Glu-tRNA(GAG) + 2 Gly-tRNA(GGC) + 5 Gly-tRNA(GGG) + 8 Gly-tRNA(GGU) + 3 His-tRNA(CAC) + 8 His-tRNA(CAU) + 2 Ile-tRNA(AUA) + 2 Ile-tRNA(AUC) + 11 Ile-tRNA(AUU) + 5 Leu-tRNA(CUA) + 2 Leu-tRNA(CUC) + 5 Leu-tRNA(CUG) + 4 Leu-tRNA(CUU) + 6 Leu-tRNA(UUA) + 8 Leu-tRNA(UUG) + 11 Lys-tRNA(AAA) + 7 Lys-tRNA(AAG) + Met1-tRNA(AUG1) + 3 Met2-tRNA(AUG) + 8 Phe-tRNA(UUC) + Phe-tRNA(UUU) + 8 Pro-tRNA(CCA) + Pro-tRNA(CCC) + 4 Pro-tRNA(CCU) + 2 Ser-tRNA(UCA) + Ser-tRNA(UCC) + 2 Ser-tRNA(UCG) + 4 Ser-tRNA(UCU) + 5 Thr-tRNA(ACA) + Thr-tRNA(ACC) + 4 Thr-tRNA(ACU) + 5 Trp-tRNA(UGG) + 6 Tyr-tRNA(UAC) + 6 Tyr-tRNA(UAU) + 2 Val-tRNA(GUA) + 6 Val-tRNA(GUC) + 3 Val-tRNA(GUG) + 4 Val-tRNA(GUU) + 2 Arg-tRNA(AGG) + Arg-tRNA(CGC) + Arg-tRNA(CGG) + 3 Cys-tRNA(UGU) + 4 Gly-tRNA(GGA) + 5 Ser-tRNA(AGU) + 4 Thr-tRNA(ACG) + Arg-tRNA(CGA) => 1083 H+ + 1083 phosphate + 559 ADP + 524 GDP + 11 tRNA(AAA) + 4 tRNA(AAC) + 7 tRNA(AAG) + 4 tRNA(AAU) + 5 tRNA(ACA) + tRNA(ACC) + 4 tRNA(ACU) + 6 tRNA(AGA) + 2 tRNA(AUA) + 2 tRNA(AUC) + 3 tRNA(AUG) + tRNA(AUG1) + 11 tRNA(AUU) + 8 tRNA(CAA) + 3 tRNA(CAC) + tRNA(CAG) + 8 tRNA(CAU) + 8 tRNA(CCA) + tRNA(CCC) + 4 tRNA(CCU) + 6 tRNA(CGU) + 5 tRNA(CUA) + 2 tRNA(CUC) + 5 tRNA(CUG) + 4 tRNA(CUU) + 9 tRNA(GAA) + 4 tRNA(GAC) + 6 tRNA(GAG) + 12 tRNA(GAU) + 5 tRNA(GCA) + 3 tRNA(GCC) + 4 tRNA(GCG) + 2 tRNA(GCU) + 2 tRNA(GGC) + 5 tRNA(GGG) + 8 tRNA(GGU) + 2 tRNA(GUA) + 6 tRNA(GUC) + 3 tRNA(GUG) + 4 tRNA(GUU) + 6 tRNA(UAC) + 6 tRNA(UAU) + 2 tRNA(UCA) + tRNA(UCC) + 2 tRNA(UCG) + 4 tRNA(UCU) + 5 tRNA(UGG) + 6 tRNA(UUA) + 8 tRNA(UUC) + 8 tRNA(UUG) + tRNA(UUU) + 4 tRNA(ACG) + 2 tRNA(AGG) + 5 tRNA(AGU) + tRNA(CGC) + tRNA(CGG) + 4 tRNA(GGA) + 3 tRNA(UGU) + tRNA(CGA) + YGR262C_peptide  (cytoplasm)
   Genes: Ribosome

14711. biosynthesis of YML036W Peptide (YML036W_translation)
   766 H2O + 402 ATP + 364 GTP + 2 Ala-tRNA(GCA) + Ala-tRNA(GCC) + Ala-tRNA(GCG) + 4 Ala-tRNA(GCU) + 5 Arg-tRNA(AGA) + Asn-tRNA(AAC) + 8 Asn-tRNA(AAU) + 8 Asp-tRNA(GAC) + 7 Asp-tRNA(GAU) + 5 Gln-tRNA(CAA) + 3 Gln-tRNA(CAG) + 5 Glu-tRNA(GAA) + 5 Glu-tRNA(GAG) + Gly-tRNA(GGG) + 2 Gly-tRNA(GGU) + His-tRNA(CAU) + 6 Ile-tRNA(AUA) + 5 Ile-tRNA(AUC) + 5 Ile-tRNA(AUU) + 2 Leu-tRNA(CUA) + 3 Leu-tRNA(CUC) + 2 Leu-tRNA(CUU) + 5 Leu-tRNA(UUA) + 6 Leu-tRNA(UUG) + 10 Lys-tRNA(AAA) + 5 Lys-tRNA(AAG) + Met1-tRNA(AUG1) + 4 Met2-tRNA(AUG) + 4 Phe-tRNA(UUC) + 6 Phe-tRNA(UUU) + 3 Pro-tRNA(CCC) + Pro-tRNA(CCU) + 4 Ser-tRNA(UCA) + 4 Ser-tRNA(UCC) + 4 Ser-tRNA(UCG) + 3 Ser-tRNA(UCU) + 2 Thr-tRNA(ACA) + Thr-tRNA(ACC) + 4 Thr-tRNA(ACU) + Tyr-tRNA(UAC) + 4 Tyr-tRNA(UAU) + 7 Val-tRNA(GUA) + Val-tRNA(GUC) + 2 Val-tRNA(GUG) + 2 Val-tRNA(GUU) + 2 Arg-tRNA(AGG) + Arg-tRNA(CGC) + Arg-tRNA(CGG) + 2 Cys-tRNA(UGC) + 2 Cys-tRNA(UGU) + 2 Gly-tRNA(GGA) + Pro-tRNA(CCG) + 3 Ser-tRNA(AGU) + Thr-tRNA(ACG) => 766 H+ + 766 phosphate + 402 ADP + 364 GDP + 10 tRNA(AAA) + tRNA(AAC) + 5 tRNA(AAG) + 8 tRNA(AAU) + 2 tRNA(ACA) + tRNA(ACC) + 4 tRNA(ACU) + 5 tRNA(AGA) + 6 tRNA(AUA) + 5 tRNA(AUC) + 4 tRNA(AUG) + tRNA(AUG1) + 5 tRNA(AUU) + 5 tRNA(CAA) + 3 tRNA(CAG) + tRNA(CAU) + 3 tRNA(CCC) + tRNA(CCU) + 2 tRNA(CUA) + 3 tRNA(CUC) + 2 tRNA(CUU) + 5 tRNA(GAA) + 8 tRNA(GAC) + 5 tRNA(GAG) + 7 tRNA(GAU) + 2 tRNA(GCA) + tRNA(GCC) + tRNA(GCG) + 4 tRNA(GCU) + tRNA(GGG) + 2 tRNA(GGU) + 7 tRNA(GUA) + tRNA(GUC) + 2 tRNA(GUG) + 2 tRNA(GUU) + tRNA(UAC) + 4 tRNA(UAU) + 4 tRNA(UCA) + 4 tRNA(UCC) + 4 tRNA(UCG) + 3 tRNA(UCU) + 5 tRNA(UUA) + 4 tRNA(UUC) + 6 tRNA(UUG) + 6 tRNA(UUU) + tRNA(ACG) + 2 tRNA(AGG) + 3 tRNA(AGU) + tRNA(CCG) + tRNA(CGC) + tRNA(CGG) + 2 tRNA(GGA) + 2 tRNA(UGC) + 2 tRNA(UGU) + YML036W_peptide  (cytoplasm)
   Genes: Ribosome

14712. biosynthesis of YKR095W-A Peptide (YKR095WA_translation)
   366 H2O + 188 ATP + 178 GTP + Ala-tRNA(GCA) + Ala-tRNA(GCC) + Ala-tRNA(GCG) + Arg-tRNA(AGA) + Asn-tRNA(AAU) + 4 Asp-tRNA(GAC) + 4 Asp-tRNA(GAU) + 3 Gln-tRNA(CAA) + Gln-tRNA(CAG) + 4 Glu-tRNA(GAA) + 2 Glu-tRNA(GAG) + His-tRNA(CAC) + 3 Ile-tRNA(AUA) + 2 Ile-tRNA(AUC) + 3 Ile-tRNA(AUU) + 4 Leu-tRNA(CUA) + Leu-tRNA(CUG) + Leu-tRNA(CUU) + Leu-tRNA(UUA) + Leu-tRNA(UUG) + 4 Lys-tRNA(AAA) + 3 Lys-tRNA(AAG) + Met1-tRNA(AUG1) + 2 Met2-tRNA(AUG) + Phe-tRNA(UUC) + 2 Phe-tRNA(UUU) + Pro-tRNA(CCA) + 3 Ser-tRNA(AGC) + 2 Ser-tRNA(UCA) + Ser-tRNA(UCC) + Ser-tRNA(UCU) + 2 Thr-tRNA(ACA) + 3 Thr-tRNA(ACC) + Tyr-tRNA(UAC) + Val-tRNA(GUA) + 3 Val-tRNA(GUC) + 3 Val-tRNA(GUG) + 2 Val-tRNA(GUU) + Arg-tRNA(AGG) + Arg-tRNA(CGG) + Gly-tRNA(GGA) + 3 Pro-tRNA(CCG) + 3 Ser-tRNA(AGU) + Thr-tRNA(ACG) + 2 Arg-tRNA(CGA) => 366 H+ + 366 phosphate + 188 ADP + 178 GDP + 4 tRNA(AAA) + 3 tRNA(AAG) + tRNA(AAU) + 2 tRNA(ACA) + 3 tRNA(ACC) + tRNA(AGA) + 3 tRNA(AGC) + 3 tRNA(AUA) + 2 tRNA(AUC) + 2 tRNA(AUG) + tRNA(AUG1) + 3 tRNA(AUU) + 3 tRNA(CAA) + tRNA(CAC) + tRNA(CAG) + tRNA(CCA) + 4 tRNA(CUA) + tRNA(CUG) + tRNA(CUU) + 4 tRNA(GAA) + 4 tRNA(GAC) + 2 tRNA(GAG) + 4 tRNA(GAU) + tRNA(GCA) + tRNA(GCC) + tRNA(GCG) + tRNA(GUA) + 3 tRNA(GUC) + 3 tRNA(GUG) + 2 tRNA(GUU) + tRNA(UAC) + 2 tRNA(UCA) + tRNA(UCC) + tRNA(UCU) + tRNA(UUA) + tRNA(UUC) + tRNA(UUG) + 2 tRNA(UUU) + tRNA(ACG) + tRNA(AGG) + 3 tRNA(AGU) + 3 tRNA(CCG) + tRNA(CGG) + tRNA(GGA) + 2 tRNA(CGA) + YKR095W-A_peptide  (cytoplasm)
   Genes: Ribosome

14713. biosynthesis of YJL184W Peptide (YJL184W_translation)
   547 H2O + 299 ATP + 248 GTP + 5 Ala-tRNA(GCA) + Ala-tRNA(GCC) + 2 Ala-tRNA(GCU) + 2 Arg-tRNA(AGA) + 3 Asn-tRNA(AAC) + Asn-tRNA(AAU) + 7 Asp-tRNA(GAC) + 7 Asp-tRNA(GAU) + 2 Gln-tRNA(CAA) + 6 Gln-tRNA(CAG) + 6 Glu-tRNA(GAA) + 4 Glu-tRNA(GAG) + 4 Gly-tRNA(GGC) + 2 Gly-tRNA(GGG) + 4 Gly-tRNA(GGU) + His-tRNA(CAU) + Ile-tRNA(AUA) + 2 Ile-tRNA(AUC) + 2 Ile-tRNA(AUU) + 4 Leu-tRNA(CUA) + 3 Leu-tRNA(CUG) + 2 Leu-tRNA(UUA) + 2 Leu-tRNA(UUG) + 6 Lys-tRNA(AAA) + 3 Lys-tRNA(AAG) + Met1-tRNA(AUG1) + 2 Met2-tRNA(AUG) + 2 Phe-tRNA(UUU) + 2 Pro-tRNA(CCA) + Pro-tRNA(CCC) + 2 Pro-tRNA(CCU) + 2 Ser-tRNA(UCA) + 4 Thr-tRNA(ACA) + Thr-tRNA(ACC) + Thr-tRNA(ACU) + 3 Tyr-tRNA(UAC) + Val-tRNA(GUA) + 2 Val-tRNA(GUG) + Val-tRNA(GUU) + Arg-tRNA(AGG) + 3 Arg-tRNA(CGC) + Arg-tRNA(CGG) + 2 Gly-tRNA(GGA) + 2 Pro-tRNA(CCG) + 3 Ser-tRNA(AGU) + 3 Thr-tRNA(ACG) + Arg-tRNA(CGA) => 547 H+ + 547 phosphate + 299 ADP + 248 GDP + 6 tRNA(AAA) + 3 tRNA(AAC) + 3 tRNA(AAG) + tRNA(AAU) + 4 tRNA(ACA) + tRNA(ACC) + tRNA(ACU) + 2 tRNA(AGA) + tRNA(AUA) + 2 tRNA(AUC) + 2 tRNA(AUG) + tRNA(AUG1) + 2 tRNA(AUU) + 2 tRNA(CAA) + 6 tRNA(CAG) + tRNA(CAU) + 2 tRNA(CCA) + tRNA(CCC) + 2 tRNA(CCU) + 4 tRNA(CUA) + 3 tRNA(CUG) + 6 tRNA(GAA) + 7 tRNA(GAC) + 4 tRNA(GAG) + 7 tRNA(GAU) + 5 tRNA(GCA) + tRNA(GCC) + 2 tRNA(GCU) + 4 tRNA(GGC) + 2 tRNA(GGG) + 4 tRNA(GGU) + tRNA(GUA) + 2 tRNA(GUG) + tRNA(GUU) + 3 tRNA(UAC) + 2 tRNA(UCA) + 2 tRNA(UUA) + 2 tRNA(UUG) + 2 tRNA(UUU) + 3 tRNA(ACG) + tRNA(AGG) + 3 tRNA(AGU) + 2 tRNA(CCG) + 3 tRNA(CGC) + tRNA(CGG) + 2 tRNA(GGA) + tRNA(CGA) + YJL184W_peptide  (cytoplasm)
   Genes: Ribosome

14714. biosynthesis of YPL030W Peptide (YPL030W_translation)
   2350 H2O + 1214 ATP + 1136 GTP + 11 Ala-tRNA(GCA) + 5 Ala-tRNA(GCC) + Ala-tRNA(GCG) + 9 Ala-tRNA(GCU) + 13 Arg-tRNA(AGA) + 5 Arg-tRNA(CGU) + 15 Asn-tRNA(AAC) + 23 Asn-tRNA(AAU) + 9 Asp-tRNA(GAC) + 17 Asp-tRNA(GAU) + 14 Gln-tRNA(CAA) + 8 Gln-tRNA(CAG) + 21 Glu-tRNA(GAA) + 18 Glu-tRNA(GAG) + 6 Gly-tRNA(GGC) + 4 Gly-tRNA(GGG) + 13 Gly-tRNA(GGU) + 11 His-tRNA(CAC) + 10 His-tRNA(CAU) + 12 Ile-tRNA(AUA) + 10 Ile-tRNA(AUC) + 24 Ile-tRNA(AUU) + 4 Leu-tRNA(CUA) + Leu-tRNA(CUC) + 3 Leu-tRNA(CUG) + 4 Leu-tRNA(CUU) + 18 Leu-tRNA(UUA) + 11 Leu-tRNA(UUG) + 29 Lys-tRNA(AAA) + 14 Lys-tRNA(AAG) + Met1-tRNA(AUG1) + 8 Met2-tRNA(AUG) + 9 Phe-tRNA(UUC) + 16 Phe-tRNA(UUU) + 12 Pro-tRNA(CCA) + 5 Pro-tRNA(CCC) + 10 Pro-tRNA(CCU) + 5 Ser-tRNA(AGC) + 10 Ser-tRNA(UCA) + 4 Ser-tRNA(UCC) + 4 Ser-tRNA(UCG) + 15 Ser-tRNA(UCU) + 9 Thr-tRNA(ACA) + 5 Thr-tRNA(ACC) + 6 Thr-tRNA(ACU) + 8 Trp-tRNA(UGG) + 9 Tyr-tRNA(UAC) + 8 Tyr-tRNA(UAU) + 13 Val-tRNA(GUA) + 7 Val-tRNA(GUC) + 10 Val-tRNA(GUG) + 11 Val-tRNA(GUU) + 9 Arg-tRNA(AGG) + 2 Arg-tRNA(CGC) + 3 Cys-tRNA(UGC) + 5 Cys-tRNA(UGU) + 3 Gly-tRNA(GGA) + 4 Pro-tRNA(CCG) + 8 Ser-tRNA(AGU) + 5 Thr-tRNA(ACG) => 2350 H+ + 2350 phosphate + 1214 ADP + 1136 GDP + 29 tRNA(AAA) + 15 tRNA(AAC) + 14 tRNA(AAG) + 23 tRNA(AAU) + 9 tRNA(ACA) + 5 tRNA(ACC) + 6 tRNA(ACU) + 13 tRNA(AGA) + 5 tRNA(AGC) + 12 tRNA(AUA) + 10 tRNA(AUC) + 8 tRNA(AUG) + tRNA(AUG1) + 24 tRNA(AUU) + 14 tRNA(CAA) + 11 tRNA(CAC) + 8 tRNA(CAG) + 10 tRNA(CAU) + 12 tRNA(CCA) + 5 tRNA(CCC) + 10 tRNA(CCU) + 5 tRNA(CGU) + 4 tRNA(CUA) + tRNA(CUC) + 3 tRNA(CUG) + 4 tRNA(CUU) + 21 tRNA(GAA) + 9 tRNA(GAC) + 18 tRNA(GAG) + 17 tRNA(GAU) + 11 tRNA(GCA) + 5 tRNA(GCC) + tRNA(GCG) + 9 tRNA(GCU) + 6 tRNA(GGC) + 4 tRNA(GGG) + 13 tRNA(GGU) + 13 tRNA(GUA) + 7 tRNA(GUC) + 10 tRNA(GUG) + 11 tRNA(GUU) + 9 tRNA(UAC) + 8 tRNA(UAU) + 10 tRNA(UCA) + 4 tRNA(UCC) + 4 tRNA(UCG) + 15 tRNA(UCU) + 8 tRNA(UGG) + 18 tRNA(UUA) + 9 tRNA(UUC) + 11 tRNA(UUG) + 16 tRNA(UUU) + 5 tRNA(ACG) + 9 tRNA(AGG) + 8 tRNA(AGU) + 4 tRNA(CCG) + 2 tRNA(CGC) + 3 tRNA(GGA) + 3 tRNA(UGC) + 5 tRNA(UGU) + YPL030W_peptide  (cytoplasm)
   Genes: Ribosome

14715. biosynthesis of YOR243C Peptide (YOR243C_translation)
   2723 H2O + 1369 ATP + 1354 GTP + 20 Ala-tRNA(GCA) + 4 Ala-tRNA(GCC) + 3 Ala-tRNA(GCG) + 16 Ala-tRNA(GCU) + 26 Arg-tRNA(AGA) + 9 Arg-tRNA(CGU) + 12 Asn-tRNA(AAC) + 29 Asn-tRNA(AAU) + 15 Asp-tRNA(GAC) + 31 Asp-tRNA(GAU) + 18 Gln-tRNA(CAA) + 8 Gln-tRNA(CAG) + 39 Glu-tRNA(GAA) + 16 Glu-tRNA(GAG) + 7 Gly-tRNA(GGC) + 2 Gly-tRNA(GGG) + 15 Gly-tRNA(GGU) + 7 His-tRNA(CAC) + 3 His-tRNA(CAU) + 7 Ile-tRNA(AUA) + 5 Ile-tRNA(AUC) + 28 Ile-tRNA(AUU) + 5 Leu-tRNA(CUA) + 3 Leu-tRNA(CUC) + 5 Leu-tRNA(CUG) + 6 Leu-tRNA(CUU) + 19 Leu-tRNA(UUA) + 21 Leu-tRNA(UUG) + 26 Lys-tRNA(AAA) + 32 Lys-tRNA(AAG) + Met1-tRNA(AUG1) + 16 Met2-tRNA(AUG) + 8 Phe-tRNA(UUC) + 15 Phe-tRNA(UUU) + 11 Pro-tRNA(CCA) + 4 Pro-tRNA(CCC) + 4 Pro-tRNA(CCU) + 2 Ser-tRNA(AGC) + 10 Ser-tRNA(UCA) + 5 Ser-tRNA(UCC) + 3 Ser-tRNA(UCG) + 19 Ser-tRNA(UCU) + 3 Thr-tRNA(ACA) + 8 Thr-tRNA(ACC) + 24 Thr-tRNA(ACU) + 4 Trp-tRNA(UGG) + 3 Tyr-tRNA(UAC) + 19 Tyr-tRNA(UAU) + 10 Val-tRNA(GUA) + 10 Val-tRNA(GUC) + 10 Val-tRNA(GUG) + 14 Val-tRNA(GUU) + 4 Arg-tRNA(AGG) + 4 Arg-tRNA(CGC) + Arg-tRNA(CGG) + Cys-tRNA(UGC) + 3 Cys-tRNA(UGU) + 10 Gly-tRNA(GGA) + Pro-tRNA(CCG) + 8 Ser-tRNA(AGU) + 4 Thr-tRNA(ACG) => 2723 H+ + 2723 phosphate + 1369 ADP + 1354 GDP + 26 tRNA(AAA) + 12 tRNA(AAC) + 32 tRNA(AAG) + 29 tRNA(AAU) + 3 tRNA(ACA) + 8 tRNA(ACC) + 24 tRNA(ACU) + 26 tRNA(AGA) + 2 tRNA(AGC) + 7 tRNA(AUA) + 5 tRNA(AUC) + 16 tRNA(AUG) + tRNA(AUG1) + 28 tRNA(AUU) + 18 tRNA(CAA) + 7 tRNA(CAC) + 8 tRNA(CAG) + 3 tRNA(CAU) + 11 tRNA(CCA) + 4 tRNA(CCC) + 4 tRNA(CCU) + 9 tRNA(CGU) + 5 tRNA(CUA) + 3 tRNA(CUC) + 5 tRNA(CUG) + 6 tRNA(CUU) + 39 tRNA(GAA) + 15 tRNA(GAC) + 16 tRNA(GAG) + 31 tRNA(GAU) + 20 tRNA(GCA) + 4 tRNA(GCC) + 3 tRNA(GCG) + 16 tRNA(GCU) + 7 tRNA(GGC) + 2 tRNA(GGG) + 15 tRNA(GGU) + 10 tRNA(GUA) + 10 tRNA(GUC) + 10 tRNA(GUG) + 14 tRNA(GUU) + 3 tRNA(UAC) + 19 tRNA(UAU) + 10 tRNA(UCA) + 5 tRNA(UCC) + 3 tRNA(UCG) + 19 tRNA(UCU) + 4 tRNA(UGG) + 19 tRNA(UUA) + 8 tRNA(UUC) + 21 tRNA(UUG) + 15 tRNA(UUU) + 4 tRNA(ACG) + 4 tRNA(AGG) + 8 tRNA(AGU) + tRNA(CCG) + 4 tRNA(CGC) + tRNA(CGG) + 10 tRNA(GGA) + tRNA(UGC) + 3 tRNA(UGU) + YOR243C_peptide  (cytoplasm)
   Genes: Ribosome

14716. biosynthesis of YGR169C Peptide (YGR169C_translation)
   1651 H2O + 841 ATP + 810 GTP + 2 Ala-tRNA(GCA) + Ala-tRNA(GCC) + 6 Ala-tRNA(GCG) + 8 Ala-tRNA(GCU) + 11 Arg-tRNA(AGA) + Arg-tRNA(CGU) + 4 Asn-tRNA(AAC) + 10 Asn-tRNA(AAU) + 7 Asp-tRNA(GAC) + 18 Asp-tRNA(GAU) + 5 Gln-tRNA(CAA) + 10 Gln-tRNA(CAG) + 18 Glu-tRNA(GAA) + 9 Glu-tRNA(GAG) + 4 Gly-tRNA(GGC) + 2 Gly-tRNA(GGG) + 7 Gly-tRNA(GGU) + 3 His-tRNA(CAC) + 11 His-tRNA(CAU) + 11 Ile-tRNA(AUA) + 10 Ile-tRNA(AUC) + 10 Ile-tRNA(AUU) + 3 Leu-tRNA(CUA) + 4 Leu-tRNA(CUC) + 3 Leu-tRNA(CUG) + 3 Leu-tRNA(CUU) + 12 Leu-tRNA(UUA) + 12 Leu-tRNA(UUG) + 13 Lys-tRNA(AAA) + 19 Lys-tRNA(AAG) + Met1-tRNA(AUG1) + 4 Met2-tRNA(AUG) + 6 Phe-tRNA(UUC) + 11 Phe-tRNA(UUU) + 9 Pro-tRNA(CCA) + 5 Pro-tRNA(CCC) + 6 Pro-tRNA(CCU) + Ser-tRNA(AGC) + 5 Ser-tRNA(UCA) + 2 Ser-tRNA(UCC) + 3 Ser-tRNA(UCG) + 2 Ser-tRNA(UCU) + 14 Thr-tRNA(ACA) + 3 Thr-tRNA(ACC) + 10 Thr-tRNA(ACU) + 6 Trp-tRNA(UGG) + 5 Tyr-tRNA(UAC) + 10 Tyr-tRNA(UAU) + 5 Val-tRNA(GUA) + 6 Val-tRNA(GUC) + 6 Val-tRNA(GUG) + 10 Val-tRNA(GUU) + 6 Arg-tRNA(AGG) + 2 Arg-tRNA(CGC) + 3 Arg-tRNA(CGG) + 7 Cys-tRNA(UGU) + 4 Gly-tRNA(GGA) + 3 Pro-tRNA(CCG) + 8 Ser-tRNA(AGU) + 2 Thr-tRNA(ACG) + 2 Arg-tRNA(CGA) => 1651 H+ + 1651 phosphate + 841 ADP + 810 GDP + 13 tRNA(AAA) + 4 tRNA(AAC) + 19 tRNA(AAG) + 10 tRNA(AAU) + 14 tRNA(ACA) + 3 tRNA(ACC) + 10 tRNA(ACU) + 11 tRNA(AGA) + tRNA(AGC) + 11 tRNA(AUA) + 10 tRNA(AUC) + 4 tRNA(AUG) + tRNA(AUG1) + 10 tRNA(AUU) + 5 tRNA(CAA) + 3 tRNA(CAC) + 10 tRNA(CAG) + 11 tRNA(CAU) + 9 tRNA(CCA) + 5 tRNA(CCC) + 6 tRNA(CCU) + tRNA(CGU) + 3 tRNA(CUA) + 4 tRNA(CUC) + 3 tRNA(CUG) + 3 tRNA(CUU) + 18 tRNA(GAA) + 7 tRNA(GAC) + 9 tRNA(GAG) + 18 tRNA(GAU) + 2 tRNA(GCA) + tRNA(GCC) + 6 tRNA(GCG) + 8 tRNA(GCU) + 4 tRNA(GGC) + 2 tRNA(GGG) + 7 tRNA(GGU) + 5 tRNA(GUA) + 6 tRNA(GUC) + 6 tRNA(GUG) + 10 tRNA(GUU) + 5 tRNA(UAC) + 10 tRNA(UAU) + 5 tRNA(UCA) + 2 tRNA(UCC) + 3 tRNA(UCG) + 2 tRNA(UCU) + 6 tRNA(UGG) + 12 tRNA(UUA) + 6 tRNA(UUC) + 12 tRNA(UUG) + 11 tRNA(UUU) + 2 tRNA(ACG) + 6 tRNA(AGG) + 8 tRNA(AGU) + 3 tRNA(CCG) + 2 tRNA(CGC) + 3 tRNA(CGG) + 4 tRNA(GGA) + 7 tRNA(UGU) + 2 tRNA(CGA) + YGR169C_peptide  (cytoplasm)
   Genes: Ribosome

14717. biosynthesis of YPL207W Peptide (YPL207W_translation)
   3347 H2O + 1725 ATP + 1622 GTP + 15 Ala-tRNA(GCA) + 11 Ala-tRNA(GCC) + 12 Ala-tRNA(GCG) + 7 Ala-tRNA(GCU) + 14 Arg-tRNA(AGA) + 6 Arg-tRNA(CGU) + 10 Asn-tRNA(AAC) + 30 Asn-tRNA(AAU) + 11 Asp-tRNA(GAC) + 37 Asp-tRNA(GAU) + 17 Gln-tRNA(CAA) + 5 Gln-tRNA(CAG) + 38 Glu-tRNA(GAA) + 15 Glu-tRNA(GAG) + 14 Gly-tRNA(GGC) + 7 Gly-tRNA(GGG) + 37 Gly-tRNA(GGU) + 3 His-tRNA(CAC) + 11 His-tRNA(CAU) + 5 Ile-tRNA(AUA) + 11 Ile-tRNA(AUC) + 22 Ile-tRNA(AUU) + 6 Leu-tRNA(CUA) + 3 Leu-tRNA(CUC) + 5 Leu-tRNA(CUG) + 9 Leu-tRNA(CUU) + 24 Leu-tRNA(UUA) + 23 Leu-tRNA(UUG) + 49 Lys-tRNA(AAA) + 32 Lys-tRNA(AAG) + Met1-tRNA(AUG1) + 9 Met2-tRNA(AUG) + 14 Phe-tRNA(UUC) + 21 Phe-tRNA(UUU) + 11 Pro-tRNA(CCA) + 8 Pro-tRNA(CCC) + 12 Pro-tRNA(CCU) + 4 Ser-tRNA(AGC) + 12 Ser-tRNA(UCA) + 9 Ser-tRNA(UCC) + 8 Ser-tRNA(UCG) + 13 Ser-tRNA(UCU) + 14 Thr-tRNA(ACA) + 4 Thr-tRNA(ACC) + 15 Thr-tRNA(ACU) + 10 Trp-tRNA(UGG) + 11 Tyr-tRNA(UAC) + 19 Tyr-tRNA(UAU) + 13 Val-tRNA(GUA) + 4 Val-tRNA(GUC) + 11 Val-tRNA(GUG) + 22 Val-tRNA(GUU) + 8 Arg-tRNA(AGG) + 9 Cys-tRNA(UGC) + 16 Cys-tRNA(UGU) + 16 Gly-tRNA(GGA) + Pro-tRNA(CCG) + 16 Ser-tRNA(AGU) + 8 Thr-tRNA(ACG) + 2 Arg-tRNA(CGA) => 3347 H+ + 3347 phosphate + 1725 ADP + 1622 GDP + 49 tRNA(AAA) + 10 tRNA(AAC) + 32 tRNA(AAG) + 30 tRNA(AAU) + 14 tRNA(ACA) + 4 tRNA(ACC) + 15 tRNA(ACU) + 14 tRNA(AGA) + 4 tRNA(AGC) + 5 tRNA(AUA) + 11 tRNA(AUC) + 9 tRNA(AUG) + tRNA(AUG1) + 22 tRNA(AUU) + 17 tRNA(CAA) + 3 tRNA(CAC) + 5 tRNA(CAG) + 11 tRNA(CAU) + 11 tRNA(CCA) + 8 tRNA(CCC) + 12 tRNA(CCU) + 6 tRNA(CGU) + 6 tRNA(CUA) + 3 tRNA(CUC) + 5 tRNA(CUG) + 9 tRNA(CUU) + 38 tRNA(GAA) + 11 tRNA(GAC) + 15 tRNA(GAG) + 37 tRNA(GAU) + 15 tRNA(GCA) + 11 tRNA(GCC) + 12 tRNA(GCG) + 7 tRNA(GCU) + 14 tRNA(GGC) + 7 tRNA(GGG) + 37 tRNA(GGU) + 13 tRNA(GUA) + 4 tRNA(GUC) + 11 tRNA(GUG) + 22 tRNA(GUU) + 11 tRNA(UAC) + 19 tRNA(UAU) + 12 tRNA(UCA) + 9 tRNA(UCC) + 8 tRNA(UCG) + 13 tRNA(UCU) + 10 tRNA(UGG) + 24 tRNA(UUA) + 14 tRNA(UUC) + 23 tRNA(UUG) + 21 tRNA(UUU) + 8 tRNA(ACG) + 8 tRNA(AGG) + 16 tRNA(AGU) + tRNA(CCG) + 16 tRNA(GGA) + 9 tRNA(UGC) + 16 tRNA(UGU) + 2 tRNA(CGA) + YPL207W_peptide  (cytoplasm)
   Genes: Ribosome

14718. biosynthesis of YML005W Peptide (YML005W_translation)
   1850 H2O + 924 ATP + 926 GTP + 9 Ala-tRNA(GCA) + 3 Ala-tRNA(GCC) + 5 Ala-tRNA(GCU) + 7 Arg-tRNA(AGA) + 4 Arg-tRNA(CGU) + 13 Asn-tRNA(AAC) + 24 Asn-tRNA(AAU) + 5 Asp-tRNA(GAC) + 19 Asp-tRNA(GAU) + 12 Gln-tRNA(CAA) + 2 Gln-tRNA(CAG) + 20 Glu-tRNA(GAA) + 7 Glu-tRNA(GAG) + 7 Gly-tRNA(GGC) + 5 Gly-tRNA(GGG) + 5 Gly-tRNA(GGU) + 4 His-tRNA(CAC) + 12 His-tRNA(CAU) + 13 Ile-tRNA(AUA) + 8 Ile-tRNA(AUC) + 15 Ile-tRNA(AUU) + 5 Leu-tRNA(CUA) + 4 Leu-tRNA(CUC) + 7 Leu-tRNA(CUG) + 9 Leu-tRNA(CUU) + 17 Leu-tRNA(UUA) + 11 Leu-tRNA(UUG) + 21 Lys-tRNA(AAA) + 11 Lys-tRNA(AAG) + Met1-tRNA(AUG1) + 4 Met2-tRNA(AUG) + 12 Phe-tRNA(UUC) + 14 Phe-tRNA(UUU) + 9 Pro-tRNA(CCA) + 4 Pro-tRNA(CCC) + 7 Pro-tRNA(CCU) + 5 Ser-tRNA(AGC) + 5 Ser-tRNA(UCA) + Ser-tRNA(UCC) + 2 Ser-tRNA(UCG) + 8 Ser-tRNA(UCU) + 7 Thr-tRNA(ACA) + 4 Thr-tRNA(ACC) + 8 Thr-tRNA(ACU) + 7 Trp-tRNA(UGG) + 4 Tyr-tRNA(UAC) + 6 Tyr-tRNA(UAU) + 9 Val-tRNA(GUA) + 5 Val-tRNA(GUC) + 5 Val-tRNA(GUG) + 11 Val-tRNA(GUU) + 3 Arg-tRNA(AGG) + 2 Arg-tRNA(CGC) + Arg-tRNA(CGG) + 4 Cys-tRNA(UGC) + 2 Cys-tRNA(UGU) + 6 Gly-tRNA(GGA) + 2 Pro-tRNA(CCG) + 13 Ser-tRNA(AGU) + 4 Thr-tRNA(ACG) + 3 Arg-tRNA(CGA) => 1850 H+ + 1850 phosphate + 924 ADP + 926 GDP + 21 tRNA(AAA) + 13 tRNA(AAC) + 11 tRNA(AAG) + 24 tRNA(AAU) + 7 tRNA(ACA) + 4 tRNA(ACC) + 8 tRNA(ACU) + 7 tRNA(AGA) + 5 tRNA(AGC) + 13 tRNA(AUA) + 8 tRNA(AUC) + 4 tRNA(AUG) + tRNA(AUG1) + 15 tRNA(AUU) + 12 tRNA(CAA) + 4 tRNA(CAC) + 2 tRNA(CAG) + 12 tRNA(CAU) + 9 tRNA(CCA) + 4 tRNA(CCC) + 7 tRNA(CCU) + 4 tRNA(CGU) + 5 tRNA(CUA) + 4 tRNA(CUC) + 7 tRNA(CUG) + 9 tRNA(CUU) + 20 tRNA(GAA) + 5 tRNA(GAC) + 7 tRNA(GAG) + 19 tRNA(GAU) + 9 tRNA(GCA) + 3 tRNA(GCC) + 5 tRNA(GCU) + 7 tRNA(GGC) + 5 tRNA(GGG) + 5 tRNA(GGU) + 9 tRNA(GUA) + 5 tRNA(GUC) + 5 tRNA(GUG) + 11 tRNA(GUU) + 4 tRNA(UAC) + 6 tRNA(UAU) + 5 tRNA(UCA) + tRNA(UCC) + 2 tRNA(UCG) + 8 tRNA(UCU) + 7 tRNA(UGG) + 17 tRNA(UUA) + 12 tRNA(UUC) + 11 tRNA(UUG) + 14 tRNA(UUU) + 4 tRNA(ACG) + 3 tRNA(AGG) + 13 tRNA(AGU) + 2 tRNA(CCG) + 2 tRNA(CGC) + tRNA(CGG) + 6 tRNA(GGA) + 4 tRNA(UGC) + 2 tRNA(UGU) + 3 tRNA(CGA) + YML005W_peptide  (cytoplasm)
   Genes: Ribosome

14719. biosynthesis of YGL050W Peptide (YGL050W_translation)
   1138 H2O + 590 ATP + 548 GTP + 6 Ala-tRNA(GCA) + 2 Ala-tRNA(GCC) + 2 Ala-tRNA(GCG) + 2 Ala-tRNA(GCU) + 9 Arg-tRNA(AGA) + 2 Arg-tRNA(CGU) + 4 Asn-tRNA(AAC) + 9 Asn-tRNA(AAU) + 3 Asp-tRNA(GAC) + 11 Asp-tRNA(GAU) + 8 Gln-tRNA(CAA) + Gln-tRNA(CAG) + 12 Glu-tRNA(GAA) + 12 Glu-tRNA(GAG) + 5 Gly-tRNA(GGC) + 3 Gly-tRNA(GGG) + 9 Gly-tRNA(GGU) + His-tRNA(CAC) + His-tRNA(CAU) + 10 Ile-tRNA(AUA) + 5 Ile-tRNA(AUC) + 5 Ile-tRNA(AUU) + 4 Leu-tRNA(CUA) + 2 Leu-tRNA(CUC) + 3 Leu-tRNA(CUG) + 5 Leu-tRNA(CUU) + 5 Leu-tRNA(UUA) + 6 Leu-tRNA(UUG) + 13 Lys-tRNA(AAA) + 12 Lys-tRNA(AAG) + Met1-tRNA(AUG1) + 4 Met2-tRNA(AUG) + 4 Phe-tRNA(UUC) + 6 Phe-tRNA(UUU) + 7 Pro-tRNA(CCA) + Pro-tRNA(CCU) + 4 Ser-tRNA(AGC) + 6 Ser-tRNA(UCA) + 2 Ser-tRNA(UCC) + 3 Ser-tRNA(UCG) + 5 Ser-tRNA(UCU) + 4 Thr-tRNA(ACA) + 2 Thr-tRNA(ACC) + 7 Thr-tRNA(ACU) + 2 Trp-tRNA(UGG) + 3 Tyr-tRNA(UAC) + 6 Tyr-tRNA(UAU) + 6 Val-tRNA(GUA) + 5 Val-tRNA(GUC) + 2 Val-tRNA(GUG) + 3 Val-tRNA(GUU) + 3 Arg-tRNA(AGG) + 2 Cys-tRNA(UGC) + 3 Cys-tRNA(UGU) + Gly-tRNA(GGA) + 2 Pro-tRNA(CCG) + 4 Ser-tRNA(AGU) + 2 Thr-tRNA(ACG) + Arg-tRNA(CGA) => 1138 H+ + 1138 phosphate + 590 ADP + 548 GDP + 13 tRNA(AAA) + 4 tRNA(AAC) + 12 tRNA(AAG) + 9 tRNA(AAU) + 4 tRNA(ACA) + 2 tRNA(ACC) + 7 tRNA(ACU) + 9 tRNA(AGA) + 4 tRNA(AGC) + 10 tRNA(AUA) + 5 tRNA(AUC) + 4 tRNA(AUG) + tRNA(AUG1) + 5 tRNA(AUU) + 8 tRNA(CAA) + tRNA(CAC) + tRNA(CAG) + tRNA(CAU) + 7 tRNA(CCA) + tRNA(CCU) + 2 tRNA(CGU) + 4 tRNA(CUA) + 2 tRNA(CUC) + 3 tRNA(CUG) + 5 tRNA(CUU) + 12 tRNA(GAA) + 3 tRNA(GAC) + 12 tRNA(GAG) + 11 tRNA(GAU) + 6 tRNA(GCA) + 2 tRNA(GCC) + 2 tRNA(GCG) + 2 tRNA(GCU) + 5 tRNA(GGC) + 3 tRNA(GGG) + 9 tRNA(GGU) + 6 tRNA(GUA) + 5 tRNA(GUC) + 2 tRNA(GUG) + 3 tRNA(GUU) + 3 tRNA(UAC) + 6 tRNA(UAU) + 6 tRNA(UCA) + 2 tRNA(UCC) + 3 tRNA(UCG) + 5 tRNA(UCU) + 2 tRNA(UGG) + 5 tRNA(UUA) + 4 tRNA(UUC) + 6 tRNA(UUG) + 6 tRNA(UUU) + 2 tRNA(ACG) + 3 tRNA(AGG) + 4 tRNA(AGU) + 2 tRNA(CCG) + tRNA(GGA) + 2 tRNA(UGC) + 3 tRNA(UGU) + tRNA(CGA) + YGL050W_peptide  (cytoplasm)
   Genes: Ribosome

14720. biosynthesis of YOL141W Peptide (YOL141W_translation)
   2802 H2O + 1410 ATP + 1392 GTP + 9 Ala-tRNA(GCA) + 4 Ala-tRNA(GCC) + 5 Ala-tRNA(GCG) + 10 Ala-tRNA(GCU) + 17 Arg-tRNA(AGA) + 3 Arg-tRNA(CGU) + 16 Asn-tRNA(AAC) + 23 Asn-tRNA(AAU) + 10 Asp-tRNA(GAC) + 32 Asp-tRNA(GAU) + 18 Gln-tRNA(CAA) + 10 Gln-tRNA(CAG) + 22 Glu-tRNA(GAA) + 18 Glu-tRNA(GAG) + 6 Gly-tRNA(GGC) + 4 Gly-tRNA(GGG) + 15 Gly-tRNA(GGU) + 7 His-tRNA(CAC) + 8 His-tRNA(CAU) + 20 Ile-tRNA(AUA) + 12 Ile-tRNA(AUC) + 24 Ile-tRNA(AUU) + 14 Leu-tRNA(CUA) + 4 Leu-tRNA(CUC) + 9 Leu-tRNA(CUG) + 11 Leu-tRNA(CUU) + 17 Leu-tRNA(UUA) + 16 Leu-tRNA(UUG) + 25 Lys-tRNA(AAA) + 27 Lys-tRNA(AAG) + Met1-tRNA(AUG1) + 15 Met2-tRNA(AUG) + 13 Phe-tRNA(UUC) + 26 Phe-tRNA(UUU) + 13 Pro-tRNA(CCA) + 6 Pro-tRNA(CCC) + 6 Pro-tRNA(CCU) + 7 Ser-tRNA(AGC) + 11 Ser-tRNA(UCA) + 7 Ser-tRNA(UCC) + 6 Ser-tRNA(UCG) + 15 Ser-tRNA(UCU) + 8 Thr-tRNA(ACA) + 6 Thr-tRNA(ACC) + 17 Thr-tRNA(ACU) + 5 Trp-tRNA(UGG) + 11 Tyr-tRNA(UAC) + 13 Tyr-tRNA(UAU) + 12 Val-tRNA(GUA) + 7 Val-tRNA(GUC) + 6 Val-tRNA(GUG) + 15 Val-tRNA(GUU) + 2 Arg-tRNA(AGG) + Arg-tRNA(CGC) + Arg-tRNA(CGG) + 5 Cys-tRNA(UGC) + 6 Cys-tRNA(UGU) + 12 Gly-tRNA(GGA) + 5 Pro-tRNA(CCG) + 12 Ser-tRNA(AGU) + 6 Thr-tRNA(ACG) + 3 Arg-tRNA(CGA) => 2802 H+ + 2802 phosphate + 1410 ADP + 1392 GDP + 25 tRNA(AAA) + 16 tRNA(AAC) + 27 tRNA(AAG) + 23 tRNA(AAU) + 8 tRNA(ACA) + 6 tRNA(ACC) + 17 tRNA(ACU) + 17 tRNA(AGA) + 7 tRNA(AGC) + 20 tRNA(AUA) + 12 tRNA(AUC) + 15 tRNA(AUG) + tRNA(AUG1) + 24 tRNA(AUU) + 18 tRNA(CAA) + 7 tRNA(CAC) + 10 tRNA(CAG) + 8 tRNA(CAU) + 13 tRNA(CCA) + 6 tRNA(CCC) + 6 tRNA(CCU) + 3 tRNA(CGU) + 14 tRNA(CUA) + 4 tRNA(CUC) + 9 tRNA(CUG) + 11 tRNA(CUU) + 22 tRNA(GAA) + 10 tRNA(GAC) + 18 tRNA(GAG) + 32 tRNA(GAU) + 9 tRNA(GCA) + 4 tRNA(GCC) + 5 tRNA(GCG) + 10 tRNA(GCU) + 6 tRNA(GGC) + 4 tRNA(GGG) + 15 tRNA(GGU) + 12 tRNA(GUA) + 7 tRNA(GUC) + 6 tRNA(GUG) + 15 tRNA(GUU) + 11 tRNA(UAC) + 13 tRNA(UAU) + 11 tRNA(UCA) + 7 tRNA(UCC) + 6 tRNA(UCG) + 15 tRNA(UCU) + 5 tRNA(UGG) + 17 tRNA(UUA) + 13 tRNA(UUC) + 16 tRNA(UUG) + 26 tRNA(UUU) + 6 tRNA(ACG) + 2 tRNA(AGG) + 12 tRNA(AGU) + 5 tRNA(CCG) + tRNA(CGC) + tRNA(CGG) + 12 tRNA(GGA) + 5 tRNA(UGC) + 6 tRNA(UGU) + 3 tRNA(CGA) + YOL141W_peptide  (cytoplasm)
   Genes: Ribosome

14721. biosynthesis of YPL083C Peptide (YPL083C_translation)
   1943 H2O + 1007 ATP + 936 GTP + 10 Ala-tRNA(GCA) + 2 Ala-tRNA(GCC) + 2 Ala-tRNA(GCG) + 8 Ala-tRNA(GCU) + 9 Arg-tRNA(AGA) + 3 Arg-tRNA(CGU) + 2 Asn-tRNA(AAC) + 15 Asn-tRNA(AAU) + 7 Asp-tRNA(GAC) + 20 Asp-tRNA(GAU) + 22 Gln-tRNA(CAA) + 6 Gln-tRNA(CAG) + 24 Glu-tRNA(GAA) + 11 Glu-tRNA(GAG) + 7 Gly-tRNA(GGC) + 2 Gly-tRNA(GGG) + 5 Gly-tRNA(GGU) + 2 His-tRNA(CAC) + 8 His-tRNA(CAU) + 4 Ile-tRNA(AUA) + 4 Ile-tRNA(AUC) + 8 Ile-tRNA(AUU) + 4 Leu-tRNA(CUA) + 5 Leu-tRNA(CUC) + 4 Leu-tRNA(CUG) + 12 Leu-tRNA(CUU) + 9 Leu-tRNA(UUA) + 9 Leu-tRNA(UUG) + 30 Lys-tRNA(AAA) + 19 Lys-tRNA(AAG) + Met1-tRNA(AUG1) + 9 Met2-tRNA(AUG) + 9 Phe-tRNA(UUC) + 23 Phe-tRNA(UUU) + 7 Pro-tRNA(CCA) + 6 Pro-tRNA(CCC) + 5 Pro-tRNA(CCU) + 9 Ser-tRNA(AGC) + 8 Ser-tRNA(UCA) + 5 Ser-tRNA(UCC) + 7 Ser-tRNA(UCG) + 11 Ser-tRNA(UCU) + 8 Thr-tRNA(ACA) + 3 Thr-tRNA(ACC) + 9 Thr-tRNA(ACU) + 8 Trp-tRNA(UGG) + 5 Tyr-tRNA(UAC) + 15 Tyr-tRNA(UAU) + 8 Val-tRNA(GUA) + Val-tRNA(GUC) + 3 Val-tRNA(GUG) + 8 Val-tRNA(GUU) + 6 Arg-tRNA(AGG) + Arg-tRNA(CGG) + 4 Gly-tRNA(GGA) + Pro-tRNA(CCG) + 7 Ser-tRNA(AGU) + 4 Thr-tRNA(ACG) + 3 Arg-tRNA(CGA) => 1943 H+ + 1943 phosphate + 1007 ADP + 936 GDP + 30 tRNA(AAA) + 2 tRNA(AAC) + 19 tRNA(AAG) + 15 tRNA(AAU) + 8 tRNA(ACA) + 3 tRNA(ACC) + 9 tRNA(ACU) + 9 tRNA(AGA) + 9 tRNA(AGC) + 4 tRNA(AUA) + 4 tRNA(AUC) + 9 tRNA(AUG) + tRNA(AUG1) + 8 tRNA(AUU) + 22 tRNA(CAA) + 2 tRNA(CAC) + 6 tRNA(CAG) + 8 tRNA(CAU) + 7 tRNA(CCA) + 6 tRNA(CCC) + 5 tRNA(CCU) + 3 tRNA(CGU) + 4 tRNA(CUA) + 5 tRNA(CUC) + 4 tRNA(CUG) + 12 tRNA(CUU) + 24 tRNA(GAA) + 7 tRNA(GAC) + 11 tRNA(GAG) + 20 tRNA(GAU) + 10 tRNA(GCA) + 2 tRNA(GCC) + 2 tRNA(GCG) + 8 tRNA(GCU) + 7 tRNA(GGC) + 2 tRNA(GGG) + 5 tRNA(GGU) + 8 tRNA(GUA) + tRNA(GUC) + 3 tRNA(GUG) + 8 tRNA(GUU) + 5 tRNA(UAC) + 15 tRNA(UAU) + 8 tRNA(UCA) + 5 tRNA(UCC) + 7 tRNA(UCG) + 11 tRNA(UCU) + 8 tRNA(UGG) + 9 tRNA(UUA) + 9 tRNA(UUC) + 9 tRNA(UUG) + 23 tRNA(UUU) + 4 tRNA(ACG) + 6 tRNA(AGG) + 7 tRNA(AGU) + tRNA(CCG) + tRNA(CGG) + 4 tRNA(GGA) + 3 tRNA(CGA) + YPL083C_peptide  (cytoplasm)
   Genes: Ribosome

14722. biosynthesis of YLR105C Peptide (YLR105C_translation)
   1542 H2O + 786 ATP + 756 GTP + 7 Ala-tRNA(GCA) + 3 Ala-tRNA(GCC) + 3 Ala-tRNA(GCG) + 3 Ala-tRNA(GCU) + 16 Arg-tRNA(AGA) + 3 Arg-tRNA(CGU) + 7 Asn-tRNA(AAC) + 11 Asn-tRNA(AAU) + 9 Asp-tRNA(GAC) + 14 Asp-tRNA(GAU) + 12 Gln-tRNA(CAA) + 4 Gln-tRNA(CAG) + 15 Glu-tRNA(GAA) + 12 Glu-tRNA(GAG) + 5 Gly-tRNA(GGC) + 3 Gly-tRNA(GGG) + 9 Gly-tRNA(GGU) + 8 His-tRNA(CAC) + 4 His-tRNA(CAU) + 6 Ile-tRNA(AUA) + 6 Ile-tRNA(AUC) + 3 Ile-tRNA(AUU) + 9 Leu-tRNA(CUA) + 3 Leu-tRNA(CUC) + 4 Leu-tRNA(CUG) + 12 Leu-tRNA(CUU) + 14 Leu-tRNA(UUA) + 3 Leu-tRNA(UUG) + 17 Lys-tRNA(AAA) + 12 Lys-tRNA(AAG) + Met1-tRNA(AUG1) + 5 Met2-tRNA(AUG) + 4 Phe-tRNA(UUC) + 14 Phe-tRNA(UUU) + 6 Pro-tRNA(CCA) + 4 Pro-tRNA(CCC) + 3 Pro-tRNA(CCU) + 2 Ser-tRNA(AGC) + 6 Ser-tRNA(UCA) + 2 Ser-tRNA(UCC) + Ser-tRNA(UCG) + 6 Ser-tRNA(UCU) + 5 Thr-tRNA(ACA) + Thr-tRNA(ACC) + 7 Thr-tRNA(ACU) + 8 Trp-tRNA(UGG) + 7 Tyr-tRNA(UAC) + 10 Tyr-tRNA(UAU) + 5 Val-tRNA(GUA) + 4 Val-tRNA(GUC) + 5 Val-tRNA(GUG) + 8 Val-tRNA(GUU) + 3 Arg-tRNA(AGG) + Arg-tRNA(CGC) + Arg-tRNA(CGG) + 4 Cys-tRNA(UGC) + Cys-tRNA(UGU) + 5 Gly-tRNA(GGA) + Pro-tRNA(CCG) + 4 Ser-tRNA(AGU) + 5 Thr-tRNA(ACG) + Arg-tRNA(CGA) => 1542 H+ + 1542 phosphate + 786 ADP + 756 GDP + 17 tRNA(AAA) + 7 tRNA(AAC) + 12 tRNA(AAG) + 11 tRNA(AAU) + 5 tRNA(ACA) + tRNA(ACC) + 7 tRNA(ACU) + 16 tRNA(AGA) + 2 tRNA(AGC) + 6 tRNA(AUA) + 6 tRNA(AUC) + 5 tRNA(AUG) + tRNA(AUG1) + 3 tRNA(AUU) + 12 tRNA(CAA) + 8 tRNA(CAC) + 4 tRNA(CAG) + 4 tRNA(CAU) + 6 tRNA(CCA) + 4 tRNA(CCC) + 3 tRNA(CCU) + 3 tRNA(CGU) + 9 tRNA(CUA) + 3 tRNA(CUC) + 4 tRNA(CUG) + 12 tRNA(CUU) + 15 tRNA(GAA) + 9 tRNA(GAC) + 12 tRNA(GAG) + 14 tRNA(GAU) + 7 tRNA(GCA) + 3 tRNA(GCC) + 3 tRNA(GCG) + 3 tRNA(GCU) + 5 tRNA(GGC) + 3 tRNA(GGG) + 9 tRNA(GGU) + 5 tRNA(GUA) + 4 tRNA(GUC) + 5 tRNA(GUG) + 8 tRNA(GUU) + 7 tRNA(UAC) + 10 tRNA(UAU) + 6 tRNA(UCA) + 2 tRNA(UCC) + tRNA(UCG) + 6 tRNA(UCU) + 8 tRNA(UGG) + 14 tRNA(UUA) + 4 tRNA(UUC) + 3 tRNA(UUG) + 14 tRNA(UUU) + 5 tRNA(ACG) + 3 tRNA(AGG) + 4 tRNA(AGU) + tRNA(CCG) + tRNA(CGC) + tRNA(CGG) + 5 tRNA(GGA) + 4 tRNA(UGC) + tRNA(UGU) + tRNA(CGA) + YLR105C_peptide  (cytoplasm)
   Genes: Ribosome

14723. biosynthesis of YAR008W Peptide (YAR008W_translation)
   1240 H2O + 688 ATP + 552 GTP + 7 Ala-tRNA(GCA) + 2 Ala-tRNA(GCC) + 2 Ala-tRNA(GCG) + 3 Ala-tRNA(GCU) + 7 Arg-tRNA(AGA) + 3 Arg-tRNA(CGU) + 3 Asn-tRNA(AAC) + 7 Asn-tRNA(AAU) + 6 Asp-tRNA(GAC) + 16 Asp-tRNA(GAU) + 5 Gln-tRNA(CAA) + 6 Gln-tRNA(CAG) + 9 Glu-tRNA(GAA) + 6 Glu-tRNA(GAG) + 2 Gly-tRNA(GGC) + 2 Gly-tRNA(GGG) + 9 Gly-tRNA(GGU) + 2 His-tRNA(CAC) + 5 His-tRNA(CAU) + 10 Ile-tRNA(AUA) + 4 Ile-tRNA(AUC) + 10 Ile-tRNA(AUU) + 6 Leu-tRNA(CUA) + 3 Leu-tRNA(CUG) + 6 Leu-tRNA(CUU) + 9 Leu-tRNA(UUA) + 10 Leu-tRNA(UUG) + 13 Lys-tRNA(AAA) + 8 Lys-tRNA(AAG) + Met1-tRNA(AUG1) + 5 Met2-tRNA(AUG) + 6 Phe-tRNA(UUC) + 7 Phe-tRNA(UUU) + 2 Pro-tRNA(CCA) + 4 Pro-tRNA(CCU) + 2 Ser-tRNA(AGC) + 4 Ser-tRNA(UCA) + 3 Ser-tRNA(UCC) + Ser-tRNA(UCG) + 6 Ser-tRNA(UCU) + 3 Thr-tRNA(ACA) + 3 Thr-tRNA(ACC) + 4 Thr-tRNA(ACU) + 4 Trp-tRNA(UGG) + 4 Tyr-tRNA(UAC) + 3 Tyr-tRNA(UAU) + 3 Val-tRNA(GUA) + 2 Val-tRNA(GUC) + 4 Val-tRNA(GUG) + 2 Val-tRNA(GUU) + 2 Arg-tRNA(AGG) + Arg-tRNA(CGC) + 3 Arg-tRNA(CGG) + Cys-tRNA(UGU) + 7 Gly-tRNA(GGA) + 2 Pro-tRNA(CCG) + 3 Ser-tRNA(AGU) + 2 Thr-tRNA(ACG) => 1240 H+ + 1240 phosphate + 688 ADP + 552 GDP + 13 tRNA(AAA) + 3 tRNA(AAC) + 8 tRNA(AAG) + 7 tRNA(AAU) + 3 tRNA(ACA) + 3 tRNA(ACC) + 4 tRNA(ACU) + 7 tRNA(AGA) + 2 tRNA(AGC) + 10 tRNA(AUA) + 4 tRNA(AUC) + 5 tRNA(AUG) + tRNA(AUG1) + 10 tRNA(AUU) + 5 tRNA(CAA) + 2 tRNA(CAC) + 6 tRNA(CAG) + 5 tRNA(CAU) + 2 tRNA(CCA) + 4 tRNA(CCU) + 3 tRNA(CGU) + 6 tRNA(CUA) + 3 tRNA(CUG) + 6 tRNA(CUU) + 9 tRNA(GAA) + 6 tRNA(GAC) + 6 tRNA(GAG) + 16 tRNA(GAU) + 7 tRNA(GCA) + 2 tRNA(GCC) + 2 tRNA(GCG) + 3 tRNA(GCU) + 2 tRNA(GGC) + 2 tRNA(GGG) + 9 tRNA(GGU) + 3 tRNA(GUA) + 2 tRNA(GUC) + 4 tRNA(GUG) + 2 tRNA(GUU) + 4 tRNA(UAC) + 3 tRNA(UAU) + 4 tRNA(UCA) + 3 tRNA(UCC) + tRNA(UCG) + 6 tRNA(UCU) + 4 tRNA(UGG) + 9 tRNA(UUA) + 6 tRNA(UUC) + 10 tRNA(UUG) + 7 tRNA(UUU) + 2 tRNA(ACG) + 2 tRNA(AGG) + 3 tRNA(AGU) + 2 tRNA(CCG) + tRNA(CGC) + 3 tRNA(CGG) + 7 tRNA(GGA) + tRNA(UGU) + YAR008W_peptide  (cytoplasm)
   Genes: Ribosome

14724. biosynthesis of YMR059W Peptide (YMR059W_translation)
   542 H2O + 284 ATP + 258 GTP + Ala-tRNA(GCA) + Ala-tRNA(GCC) + 4 Arg-tRNA(AGA) + Arg-tRNA(CGU) + 2 Asn-tRNA(AAC) + 7 Asn-tRNA(AAU) + 2 Asp-tRNA(GAC) + 5 Asp-tRNA(GAU) + 2 Gln-tRNA(CAA) + 2 Gln-tRNA(CAG) + 5 Glu-tRNA(GAA) + 3 Glu-tRNA(GAG) + 2 Gly-tRNA(GGU) + 2 His-tRNA(CAC) + His-tRNA(CAU) + 4 Ile-tRNA(AUA) + 2 Ile-tRNA(AUC) + 3 Ile-tRNA(AUU) + 2 Leu-tRNA(CUA) + 2 Leu-tRNA(CUC) + 5 Leu-tRNA(CUG) + 6 Leu-tRNA(UUA) + 3 Leu-tRNA(UUG) + 5 Lys-tRNA(AAA) + 2 Lys-tRNA(AAG) + Met1-tRNA(AUG1) + 2 Met2-tRNA(AUG) + 3 Phe-tRNA(UUC) + 2 Phe-tRNA(UUU) + 2 Pro-tRNA(CCA) + Pro-tRNA(CCC) + Pro-tRNA(CCU) + 4 Ser-tRNA(AGC) + 3 Ser-tRNA(UCA) + Ser-tRNA(UCG) + 2 Ser-tRNA(UCU) + 4 Thr-tRNA(ACA) + 3 Thr-tRNA(ACU) + 2 Trp-tRNA(UGG) + 2 Tyr-tRNA(UAC) + 3 Tyr-tRNA(UAU) + 3 Val-tRNA(GUA) + Val-tRNA(GUG) + 2 Val-tRNA(GUU) + Arg-tRNA(CGC) + Cys-tRNA(UGC) + Cys-tRNA(UGU) + 2 Gly-tRNA(GGA) + 3 Pro-tRNA(CCG) + Ser-tRNA(AGU) + 2 Thr-tRNA(ACG) + Arg-tRNA(CGA) => 542 H+ + 542 phosphate + 284 ADP + 258 GDP + 5 tRNA(AAA) + 2 tRNA(AAC) + 2 tRNA(AAG) + 7 tRNA(AAU) + 4 tRNA(ACA) + 3 tRNA(ACU) + 4 tRNA(AGA) + 4 tRNA(AGC) + 4 tRNA(AUA) + 2 tRNA(AUC) + 2 tRNA(AUG) + tRNA(AUG1) + 3 tRNA(AUU) + 2 tRNA(CAA) + 2 tRNA(CAC) + 2 tRNA(CAG) + tRNA(CAU) + 2 tRNA(CCA) + tRNA(CCC) + tRNA(CCU) + tRNA(CGU) + 2 tRNA(CUA) + 2 tRNA(CUC) + 5 tRNA(CUG) + 5 tRNA(GAA) + 2 tRNA(GAC) + 3 tRNA(GAG) + 5 tRNA(GAU) + tRNA(GCA) + tRNA(GCC) + 2 tRNA(GGU) + 3 tRNA(GUA) + tRNA(GUG) + 2 tRNA(GUU) + 2 tRNA(UAC) + 3 tRNA(UAU) + 3 tRNA(UCA) + tRNA(UCG) + 2 tRNA(UCU) + 2 tRNA(UGG) + 6 tRNA(UUA) + 3 tRNA(UUC) + 3 tRNA(UUG) + 2 tRNA(UUU) + 2 tRNA(ACG) + tRNA(AGU) + 3 tRNA(CCG) + tRNA(CGC) + 2 tRNA(GGA) + tRNA(UGC) + tRNA(UGU) + tRNA(CGA) + YMR059W_peptide  (cytoplasm)
   Genes: Ribosome

14725. biosynthesis S28 from S28B (YLR264W_degradation)
   S28_subunit => YLR264W_subunit  (cytoplasm)

14726. biosynthesis S29 from S29A (YLR388W_degradation)
   S29_subunit => YLR388W_subunit  (cytoplasm)

14727. biosynthesis S29 from S29B (YDL061C_degradation)
   S29_subunit => YDL061C_subunit  (cytoplasm)

14728. biosynthesis S30 from S30A (YLR287CA_degradation)
   S30_subunit => YLR287C-A_subunit  (cytoplasm)

14729. biosynthesis S30 from S30B (YOR182C_degradation)
   S30_subunit => YOR182C_subunit  (cytoplasm)

14730. biosynthesis S31 from S31 (YLR167W_degradation)
   S31_subunit => YLR167W_subunit  (cytoplasm)

14731. biosynthesis Asc1 from Asc1 (YMR116C_degradation)
   Asc1_subunit => YMR116C_subunit  (cytoplasm)

14732. biosynthesis L1 from L1A (YPL220W_degradation)
   L1_subunit => YPL220W_subunit  (cytoplasm)

14733. biosynthesis L1 from L1B (YGL135W_degradation)
   L1_subunit => YGL135W_subunit  (cytoplasm)

14734. biosynthesis L2 from L2A (YFR031CA_degradation)
   L2_subunit => YFR031C-A_subunit  (cytoplasm)

14735. biosynthesis L2 from L2B (YIL018W_degradation)
   L2_subunit => YIL018W_subunit  (cytoplasm)

14736. biosynthesis L3 from L3 (YOR063W_degradation)
   L3_subunit => YOR063W_subunit  (cytoplasm)

14737. biosynthesis L4 from L4A (YBR031W_degradation)
   L4_subunit => YBR031W_subunit  (cytoplasm)

14738. biosynthesis L4 from L4B (YDR012W_degradation)
   L4_subunit => YDR012W_subunit  (cytoplasm)

14739. biosynthesis L5 from L5 (YPL131W_degradation)
   L5_subunit => YPL131W_subunit  (cytoplasm)

14740. biosynthesis L6 from L6A (YML073C_degradation)
   L6_subunit => YML073C_subunit  (cytoplasm)

14741. biosynthesis L6 from L6B (YLR448W_degradation)
   L6_subunit => YLR448W_subunit  (cytoplasm)

14742. biosynthesis L7 from L7A (YGL076C_degradation)
   L7_subunit => YGL076C_subunit  (cytoplasm)

14743. biosynthesis L7 from L7B (YPL198W_degradation)
   L7_subunit => YPL198W_subunit  (cytoplasm)

14744. biosynthesis L8 from L8A (YHL033C_degradation)
   L8_subunit => YHL033C_subunit  (cytoplasm)

14745. biosynthesis L8 from L8B (YLL045C_degradation)
   L8_subunit => YLL045C_subunit  (cytoplasm)

14746. biosynthesis L9 from L9A (YGL147C_degradation)
   L9_subunit => YGL147C_subunit  (cytoplasm)

14747. biosynthesis L9 from L9B (YNL067W_degradation)
   L9_subunit => YNL067W_subunit  (cytoplasm)

14748. biosynthesis L10 from L10 (YLR075W_degradation)
   L10_subunit => YLR075W_subunit  (cytoplasm)

14749. biosynthesis L11 from L11A (YPR102C_degradation)
   L11_subunit => YPR102C_subunit  (cytoplasm)

14750. biosynthesis L11 from L11B (YGR085C_degradation)
   L11_subunit => YGR085C_subunit  (cytoplasm)

14751. biosynthesis L12 from L12A (YEL054C_degradation)
   L12_subunit => YEL054C_subunit  (cytoplasm)

14752. biosynthesis L12 from L12B (YDR418W_degradation)
   L12_subunit => YDR418W_subunit  (cytoplasm)

14753. biosynthesis L13 from L13A (YDL082W_degradation)
   L13_subunit => YDL082W_subunit  (cytoplasm)

14754. biosynthesis L13 from L13B (YMR142C_degradation)
   L13_subunit => YMR142C_subunit  (cytoplasm)

14755. biosynthesis L14 from L14A (YKL006W_degradation)
   L14_subunit => YKL006W_subunit  (cytoplasm)

14756. biosynthesis L14 from L14B (YHL001W_degradation)
   L14_subunit => YHL001W_subunit  (cytoplasm)

14757. biosynthesis L15 from L15A (YLR029C_degradation)
   L15_subunit => YLR029C_subunit  (cytoplasm)

14758. biosynthesis L15 from L15B (YMR121C_degradation)
   L15_subunit => YMR121C_subunit  (cytoplasm)

14759. biosynthesis L16 from L16A (YIL133C_degradation)
   L16_subunit => YIL133C_subunit  (cytoplasm)

14760. biosynthesis L16 from L16B (YNL069C_degradation)
   L16_subunit => YNL069C_subunit  (cytoplasm)

14761. biosynthesis L17 from L17A (YKL180W_degradation)
   L17_subunit => YKL180W_subunit  (cytoplasm)

14762. biosynthesis L17 from L17B (YJL177W_degradation)
   L17_subunit => YJL177W_subunit  (cytoplasm)

14763. biosynthesis L18 from L18A (YOL120C_degradation)
   L18_subunit => YOL120C_subunit  (cytoplasm)

14764. biosynthesis L18 from L18B (YNL301C_degradation)
   L18_subunit => YNL301C_subunit  (cytoplasm)

14765. biosynthesis L19 from L19A (YBR084CA_degradation)
   L19_subunit => YBR084C-A_subunit  (cytoplasm)

14766. biosynthesis L19 from L19B (YBL027W_degradation)
   L19_subunit => YBL027W_subunit  (cytoplasm)

14767. biosynthesis L20 from L20A (YMR242C_degradation)
   L20_subunit => YMR242C_subunit  (cytoplasm)

14768. biosynthesis L20 from L20B (YOR312C_degradation)
   L20_subunit => YOR312C_subunit  (cytoplasm)

14769. biosynthesis L21 from L21A (YBR191W_degradation)
   L21_subunit => YBR191W_subunit  (cytoplasm)

14770. biosynthesis L21 from L21B (YPL079W_degradation)
   L21_subunit => YPL079W_subunit  (cytoplasm)

14771. biosynthesis L22 from L22A (YLR061W_degradation)
   L22_subunit => YLR061W_subunit  (cytoplasm)

14772. biosynthesis L22 from L22B (YFL034CA_degradation)
   L22_subunit => YFL034C-A_subunit  (cytoplasm)

14773. biosynthesis L23 from L23A (YBL087C_degradation)
   L23_subunit => YBL087C_subunit  (cytoplasm)

14774. biosynthesis L23 from L23B (YER117W_degradation)
   L23_subunit => YER117W_subunit  (cytoplasm)

14775. biosynthesis L24 from L24A (YGL031C_degradation)
   L24_subunit => YGL031C_subunit  (cytoplasm)

14776. biosynthesis L24 from L24B (YGR148C_degradation)
   L24_subunit => YGR148C_subunit  (cytoplasm)

14777. biosynthesis L25 from L25 (YOL127W_degradation)
   L25_subunit => YOL127W_subunit  (cytoplasm)

14778. biosynthesis L26 from L26A (YLR344W_degradation)
   L26_subunit => YLR344W_subunit  (cytoplasm)

14779. biosynthesis L26 from L26B (YGR034W_degradation)
   L26_subunit => YGR034W_subunit  (cytoplasm)

14780. biosynthesis L27 from L27A (YHR010W_degradation)
   L27_subunit => YHR010W_subunit  (cytoplasm)

14781. biosynthesis L27 from L27B (YDR471W_degradation)
   L27_subunit => YDR471W_subunit  (cytoplasm)

14782. biosynthesis L28 from L28 (YGL103W_degradation)
   L28_subunit => YGL103W_subunit  (cytoplasm)

14783. biosynthesis L29 from L29 (YFR032CA_degradation)
   L29_subunit => YFR032C-A_subunit  (cytoplasm)

14784. biosynthesis L30 from L30 (YGL030W_degradation)
   L30_subunit => YGL030W_subunit  (cytoplasm)

14785. biosynthesis L31 from L31A (YDL075W_degradation)
   L31_subunit => YDL075W_subunit  (cytoplasm)

14786. biosynthesis L31 from L31B (YLR406C_degradation)
   L31_subunit => YLR406C_subunit  (cytoplasm)

14787. biosynthesis L32 from L32 (YBL092W_degradation)
   L32_subunit => YBL092W_subunit  (cytoplasm)

14788. biosynthesis L33 from L33A (YPL143W_degradation)
   L33_subunit => YPL143W_subunit  (cytoplasm)

14789. biosynthesis L33 from L33B (YOR234C_degradation)
   L33_subunit => YOR234C_subunit  (cytoplasm)

14790. biosynthesis L34 from L34A (YER056CA_degradation)
   L34_subunit => YER056C-A_subunit  (cytoplasm)

14791. biosynthesis L34 from L34B (YIL052C_degradation)
   L34_subunit => YIL052C_subunit  (cytoplasm)

14792. biosynthesis L35 from L35A (YDL191W_degradation)
   L35_subunit => YDL191W_subunit  (cytoplasm)

14793. biosynthesis L35 from L35B (YDL136W_degradation)
   L35_subunit => YDL136W_subunit  (cytoplasm)

14794. biosynthesis L36 from L36A (YMR194W_degradation)
   L36_subunit => YMR194W_subunit  (cytoplasm)

14795. biosynthesis L36 from L36B (YPL249CA_degradation)
   L36_subunit => YPL249C-A_subunit  (cytoplasm)

14796. biosynthesis L37 from L37A (YLR185W_degradation)
   L37_subunit => YLR185W_subunit  (cytoplasm)

14797. biosynthesis L37 from L37B (YDR500C_degradation)
   L37_subunit => YDR500C_subunit  (cytoplasm)

14798. biosynthesis L38 from L38 (YLR325C_degradation)
   L38_subunit => YLR325C_subunit  (cytoplasm)